A KEGG organism pathway
Organism: Azospirillum sp. B510 (Prokaryotes > Bacteria > Alphaproteobacteria > Azospirillum)
Genes are placed on KEGG's reference pathway by orthology. The organism may not use every step.
Only part of this genome's gene assignments is listed here.

Reaction sequence 1:
(1) 3-Phospho-D-glycerate => 3-Phosphonooxypyruvate. 3-Phospho-D-glycerate + NAD+ <=> 3-Phosphonooxypyruvate + NADH + H+ (R01513, EC 1.1.1.95). Catalysed by D-3-phosphoglycerate dehydrogenase / 2-oxoglutarate reductase: serA (AZL_010500), serA (AZL_a09310).
(2) 3-Phosphonooxypyruvate => O-Phospho-L-serine. O-Phospho-L-serine + 2-Oxoglutarate <=> 3-Phosphonooxypyruvate + L-Glutamate (R04173, EC 2.6.1.52). Catalysed by phosphoserine aminotransferase: serC (AZL_c00880).
(3) O-Phospho-L-serine => L-Serine. O-Phospho-L-serine + H2O <=> L-Serine + Orthophosphate (R00582, EC 3.1.3.3). Catalysed by phosphoserine phosphatase: serB (AZL_021770); phosphoserine / homoserine phosphotransferase: AZL_003130.

Further reactions:
Glycine => L-Serine. 5,10-Methylenetetrahydrofolate + Glycine + H2O <=> Tetrahydrofolate + L-Serine (R00945, EC 2.1.2.1). Catalysed by glycine hydroxymethyltransferase: glyA (AZL_010090), glyA (AZL_a05960), glyA (AZL_c01670).
2-Phospho-D-glycerate <=> Phosphoenolpyruvate. 2-Phospho-D-glycerate <=> Phosphoenolpyruvate + H2O (R00658, EC 4.2.1.11). Catalysed by enolase 1/2/3: eno (AZL_a02700), eno (AZL_b03090).
Phosphoenolpyruvate => Oxaloacetate. Orthophosphate + Oxaloacetate <=> H2O + Phosphoenolpyruvate + CO2 (R00345, EC 4.1.1.31). Catalysed by phosphoenolpyruvate carboxylase: ppc (AZL_e02270).
Oxaloacetate => (S)-Malate. (S)-Malate + NAD+ <=> Oxaloacetate + NADH + H+ (R00342, EC 1.1.1.37). Catalysed by malate dehydrogenase: mdh (AZL_025750).
Acetate <=> Acetyl phosphate. ATP + Acetate <=> ADP + Acetyl phosphate (R00315, EC 2.7.2.1). Catalysed by acetate kinase: ackA (AZL_006990), ackA (AZL_b03070).
Acetyl phosphate <=> Acetyl-CoA. Acetyl-CoA + Orthophosphate <=> CoA + Acetyl phosphate (R00230, EC 2.3.1.8). Catalysed by phosphate acetyltransferase: pta (AZL_006980), pta (AZL_b03080).
Acetate <=> Acetyl-CoA. ATP + Acetate + CoA <=> AMP + Diphosphate + Acetyl-CoA (R00235, EC 6.2.1.1). Catalysed by acetyl-CoA synthetase: acs (AZL_024380), AZL_a02490, acs (AZL_a05720).
[5-(Aminomethyl)furan-3-yl]methyl phosphate => [5-(Aminomethyl)furan-3-yl]methyl diphosphate. [5-(Aminomethyl)furan-3-yl]methyl phosphate + ATP <=> [5-(Aminomethyl)furan-3-yl]methyl diphosphate + ADP (R11039, EC 2.7.4.31). Catalysed by 5-(aminomethyl)-3-furanmethanol phosphate kinase: AZL_c01890.
(2R)-3-Sulfolactate => 3-Sulfopyruvate. (2R)-3-Sulfolactate + NAD+ <=> 3-Sulfopyruvate + NADH + H+ (R07136, EC 1.1.1.37). Catalysed by malate dehydrogenase: mdh.
Glycerone phosphate <=> D-Fructose 1,6-bisphosphate. D-Fructose 1,6-bisphosphate <=> Glycerone phosphate + D-Glyceraldehyde 3-phosphate (R01068, EC 4.1.2.13). Catalysed by fructose-bisphosphate aldolase, class I: fbaB (AZL_009650).
D-Fructose 1,6-bisphosphate => D-Fructose 6-phosphate. D-Fructose 1,6-bisphosphate + H2O <=> D-Fructose 6-phosphate + Orthophosphate (R00762, EC 3.1.3.11). Catalysed by fructose-1,6-bisphosphatase II / sedoheptulose-1,7-bisphosphatase: glpX (AZL_010940).
D-Fructose 6-phosphate => D-Fructose 1,6-bisphosphate. ATP + D-Fructose 6-phosphate <=> ADP + D-Fructose 1,6-bisphosphate (R00756, EC 2.7.1.11). Catalysed by ATP-dependent phosphofructokinase / diphosphate-dependent phosphofructokinase: pfk (AZL_017430).
CO2 <=> CO. CO + H2O + 2 Oxidized ferredoxin <=> CO2 + 2 Reduced ferredoxin + 2 H+ (R07157, EC 1.2.7.4). Catalysed by anaerobic carbon-monoxide dehydrogenase iron sulfur subunit: AZL_b04680.
L-Serine => 5,10-Methylenetetrahydromethanopterin. L-Serine + 5,6,7,8-Tetrahydromethanopterin <=> 5,10-Methylenetetrahydromethanopterin + Glycine + H2O (R09099, EC 2.1.2.1). Catalysed by glycine hydroxymethyltransferase: glyA.
2-Phospho-D-glycerate <=> 3-Phospho-D-glycerate (R01518, EC 5.4.2.11, 5.4.2.12). Catalysed by 2,3-bisphosphoglycerate-dependent phosphoglycerate mutase: gpm (AZL_a06650); 2,3-bisphosphoglycerate-independent phosphoglycerate mutase: gpm (AZL_023340).
Formate => CO2. Formate + NAD+ <=> H+ + CO2 + NADH (R00519, EC 1.17.1.9). Catalysed by formate dehydrogenase: AZL_d04270; formate dehydrogenase major subunit: AZL_007310, AZL_a00170; formate dehydrogenase iron-sulfur subunit: AZL_007320, AZL_a00160; formate dehydrogenase subunit delta: AZL_a00190; formate dehydrogenase subunit gamma: AZL_007330, nuoE (AZL_a00150).
CO2 => Formate. CO2 + Hydrogen <=> Formate (R12754, EC 1.17.98.5). Catalysed by formate dehydrogenase (hydrogenase) / hydrogen-dependent carbon dioxide reductase: AZL_b04450.
S-(Hydroxymethyl)glutathione => S-Formylglutathione. S-(Hydroxymethyl)glutathione + NAD+ <=> S-Formylglutathione + NADH + H+ (R06983, EC 1.1.1.284). Catalysed by S-(hydroxymethyl)glutathione dehydrogenase / alcohol dehydrogenase: AZL_c02590.
S-Formylglutathione => Formate. S-Formylglutathione + H2O <=> Formate + Glutathione (R00527, EC 3.1.2.12). Catalysed by S-formylglutathione hydrolase: AZL_c02580.
Methylamine => N-Methyl-L-glutamate. Methylamine + L-Glutamate <=> Ammonia + N-Methyl-L-glutamate (R01586, EC 2.1.1.21). Catalysed by methylamine---glutamate N-methyltransferase subunit A: AZL_a09510; methylamine---glutamate N-methyltransferase subunit B: AZL_a09520; methylamine---glutamate N-methyltransferase subunit C: AZL_a09530.
N-Methyl-L-glutamate => Formaldehyde. N-Methyl-L-glutamate + Acceptor + H2O <=> L-Glutamate + Formaldehyde + Reduced acceptor (R00609, EC 1.5.99.5). Catalysed by methylglutamate dehydrogenase subunit A: soxB (AZL_a09550); methylglutamate dehydrogenase subunit B: soxD (AZL_a09560); methylglutamate dehydrogenase subunit C: soxA (AZL_a09570); methylglutamate dehydrogenase subunit D: AZL_a09580.

Name of this pathway: Methane metabolism - Azospirillum sp. B510
KEGG pathway azl00680
Class: Metabolism > Energy metabolism

Modules complete in this genome:
Serine biosynthesis, glycerate-3P => serine (M00020)
